Sulfur metabolism in Escherichia coli DEC7D
Subsystem of AGORA2 Escherichia coli DEC7D, a genome-scale metabolic model of Escherichia coli DEC7D, version 2.01. It holds 13 reactions and 26 genes.

reaction | equation | compartment | EC | gene rule | PMID
ACOASL: S-Alkyl-L-cysteine S-oxide alkyl-sulfenate-lyase | S-Alkyl-L-cysteine S-oxide <=> 2-aminoacrylic acid + Alkyl sulfenate | cytosol | - | WP_001320425.1 or BC04_RS07625 | -
APSRmq: Adenosine phosphosulfate reductase (Menaquinol) | Menaquinol 8 + Phosphoadenosine phosphosulfate => 2 H+ + Menaquinone 8 + adenosine 3,5-bismonophosphate(4-) + Sulfite | cytosol | 1.8.4.8 | 868168.3.3204_12.peg or 868168.3.4357_12.peg or 868168.3.5076_12.peg | -
SULRi: sulfite reductase (NADPH2) | 5 H+ + 3 NADPH + Sulfite => 3 H2O + Hydrogen sulfide + 3 NADP+ | cytosol | 1.8.1.2 | 868168.3.3205_14.peg or 868168.3.3206_15.peg | -
TSULST: Thiosulfate thiol sulfurtransferase | 2 Reduced glutathione + thiosulfate(2-) <=> Oxidized glutathione + Hydrogen sulfide + Sulfite | cytosol | - | WP_000144602.1 | -
THSFST: Thiosulfate Sulfurtransferase | hydrogen cyanide + thiosulfate(2-) <=> H+ + Sulfite + thiocyanate | cytosol | 2.8.1.1 | BC04_RS05580 | -
H2O2OR: thiol-containing-reductant:hydroperoxide oxidoreductase | 2 Aryl thiol + Hydroperoxide <=> H2O + alcohol + Oxidized thiol-containing reductant (R-S-S-R) | cytosol | - | WP_000152292.1 or WP_001068682.1 | -
MPTGPH: S-Methyl-3-phospho-1-thio-D-glycerate phosphohydrolase | H2O + S-Methyl-3-phospho-1-thio-D-glycerate <=> H+ + S-Methyl-1-thio-D-glycerate + phosphate | cytosol | - | BC04_RS05775 or WP_001031708.1 | -
SACALDACT: Sulfoacetaldehyde acetyltransferase | phosphate + Sulfoacetaldehyde => Acetyl phosphate + H+ + Sulfite | cytosol | 2.3.3.15 | WP_001285909.1 or BC04_RS21660 | -
SADT2: Sulfate adenyltransferase | ATP + GTP + H2O + sulfate => 5-adenylyl sulfate(2-) + GDP + phosphate + Diphosphate | cytosol | 2.7.7.4 | (WP_000372108.1 or BC04_RS09680) and BC04_RS09685 | -
TAUDO: Taurine dioxygenase | 2-Oxoglutarate + O2 + Taurine => Aminoacetaldehyde + CO2 + H+ + Sulfite + Succinate | cytosol | 1.14.11.17 | BC04_RS21500 | -
TFMO2: FMN-dependent monooxygenase taurine | Reduced FMN + O2 + Taurine => Aminoacetaldehyde + FMN + H2O + H+ + Sulfite | cytosol | - | BC04_RS18875 or WP_000055996.1 | -
PAAMOR: AMP,sulfite:thioredoxin-disulfide oxidoreductase(adenosine-5-phosphosulfate-forming) | H2O + Phosphoadenosine phosphosulfate + Reduced thioredoxin => AMP + 2 H+ + phosphate + Sulfite + Oxidized thioredoxin | cytosol | 1.8.4.10 | unknown gene and (BC04_RS00925 or BC04_RS09620 or BC04_RS04335) | -
TRDRr: Thioredoxin reductase (EC 1.8.1.9) | H+ + NADPH + Oxidized thioredoxin <=> NADP+ + Reduced thioredoxin | cytosol | 1.8.1.9 | BC04_RS19110 or WP_000537418.1 | -

Genes: WP_001320425.1, BC04_RS07625, 868168.3.3204_12.peg, 868168.3.4357_12.peg, 868168.3.5076_12.peg, WP_000152292.1, WP_001068682.1, BC04_RS05775, WP_001031708.1, BC04_RS00925, BC04_RS09620, BC04_RS04335, WP_001285909.1, BC04_RS21660, WP_000372108.1, BC04_RS09680, BC04_RS09685, 868168.3.3205_14.peg, 868168.3.3206_15.peg, BC04_RS21500, BC04_RS18875, WP_000055996.1, BC04_RS05580, BC04_RS19110, WP_000537418.1, WP_000144602.1